Cytosolic phospholipase A2 beta (gene PLA2G4B, UniProt P0C869, HMDBP09120, locus 15q11.2-q21.3); also called Phospholipase A2 group IVB, cPLA2-beta (part 1 of 11)

Organism: Homo sapiens
EC: 3.1.1.4, 3.1.1.5
Location: Peripheral membrane protein; Peripheral membrane protein; Early endosome membrane; Isoform 3:Mitochondrion membrane
General function: Involved in metabolic process
Specific function: Calcium-dependent phospholipase A2 that selectively hydrolyzes glycerophospholipids in the sn-2 position with a preference for arachidonoyl phospholipids. Has a much weaker activity than PLA2G4A. Isoform 3 has calcium-dependent activity against palmitoyl-arachidonyl-phosphatidylethanolamine and low level lysophospholipase activity but no activity against phosphatidylcholine. Isoform 5 does have activity against phosphatidylcholine.
Domains: C2 (PF00168), PLA2_B (PF01735)

Reactions:
Phosphatidylcholine + Water = 1-acylglycerophosphocholine + a carboxylate (experimental data)
Phosphatidylcholine + Water = 1-Acyl-sn-glycero-3-phosphocholine + Fatty acid (experimental data; R01315)
Phosphatidylcholine + Water = 1-Acyl-sn-glycero-3-phosphocholine + Arachidonic acid (experimental data; R01317)
Phosphatidylethanolamine + Water = 1-Acyl-sn-glycero-3-phosphoethanolamine + Fatty acid (experimental data; R02053)
Phosphatidylcholine + Water = 1-Acyl-sn-glycero-3-phosphocholine + Linoleic acid (experimental data; R07064)
O-1-Alk-1-enyl-2-acyl-sn-glycero-3-phosphoethanolamine + Water = 1-(1-Alkenyl)-sn-glycero-3-phosphoethanolamine + Carboxylate (experimental data; R07379)
1-Radyl-2-acyl-sn-glycero-3-phosphocholine + Water = 1-Organyl-2-lyso-sn-glycero-3-phosphocholine + Carboxylate (experimental data; R07387)
Phosphatidylcholine + Water = 1-Acyl-sn-glycero-3-phosphocholine + alpha-Linolenic acid (experimental data; R07859)

Associated metabolites:
Calcium; PC(16:0/16:0); PC(18:1(9Z)/18:1(9Z)); Linoleic acid; Arachidonic acid; alpha-Linolenic acid; Water; LysoPC(18:1(9Z)/0:0); PC(14:0/14:0); PC(14:0/14:1(9Z)); PC(14:0/15:0); PC(14:0/16:0); PC(14:0/16:1(9Z)); PC(14:0/18:0); PC(14:0/18:1(11Z)); PC(14:0/18:1(9Z)); PC(14:0/18:2(9Z,12Z)); PC(14:0/18:3(6Z,9Z,12Z)); PC(14:0/18:3(9Z,12Z,15Z)); PC(14:0/18:4(6Z,9Z,12Z,15Z)); PC(14:0/20:0); PC(14:0/20:1(11Z)); PC(14:0/20:2(11Z,14Z)); PC(14:0/20:3(5Z,8Z,11Z)); PC(14:0/20:3(8Z,11Z,14Z)); PC(14:0/20:4(5Z,8Z,11Z,14Z)); PC(14:0/20:4(8Z,11Z,14Z,17Z)); PC(14:0/20:5(5Z,8Z,11Z,14Z,17Z)); PC(14:0/22:0); PC(14:0/22:1(13Z)); PC(14:0/22:2(13Z,16Z)); PC(14:0/22:4(7Z,10Z,13Z,16Z)); PC(14:0/22:5(4Z,7Z,10Z,13Z,16Z)); PC(14:0/22:5(7Z,10Z,13Z,16Z,19Z)); PC(14:0/22:6(4Z,7Z,10Z,13Z,16Z,19Z)); PC(14:0/24:0); PC(14:0/24:1(15Z)); PC(14:0/P-16:0); PC(14:0/P-18:0); PC(14:0/P-18:1(11Z)); PC(14:0/P-18:1(9Z)); PC(14:1(9Z)/14:0); PC(14:1(9Z)/14:1(9Z)); PC(14:1(9Z)/15:0); PC(14:1(9Z)/16:0); PC(14:1(9Z)/16:1(9Z)); PC(14:1(9Z)/18:0); PC(14:1(9Z)/18:1(11Z)); PC(14:1(9Z)/18:1(9Z)); PC(14:1(9Z)/18:2(9Z,12Z)); PC(14:1(9Z)/18:3(6Z,9Z,12Z)); PC(14:1(9Z)/18:3(9Z,12Z,15Z)); PC(14:1(9Z)/18:4(6Z,9Z,12Z,15Z)); PC(14:1(9Z)/20:0); PC(14:1(9Z)/20:1(11Z)); PC(14:1(9Z)/20:2(11Z,14Z)); PC(14:1(9Z)/20:3(5Z,8Z,11Z)); PC(14:1(9Z)/20:3(8Z,11Z,14Z)); PC(14:1(9Z)/20:4(5Z,8Z,11Z,14Z)); PC(14:1(9Z)/20:4(8Z,11Z,14Z,17Z)); PC(14:1(9Z)/20:5(5Z,8Z,11Z,14Z,17Z)); PC(14:1(9Z)/22:0); PC(14:1(9Z)/22:1(13Z)); PC(14:1(9Z)/22:2(13Z,16Z)); PC(14:1(9Z)/22:4(7Z,10Z,13Z,16Z)); PC(14:1(9Z)/22:5(4Z,7Z,10Z,13Z,16Z)); PC(14:1(9Z)/22:5(7Z,10Z,13Z,16Z,19Z)); PC(14:1(9Z)/22:6(4Z,7Z,10Z,13Z,16Z,19Z)); PC(14:1(9Z)/24:0); PC(14:1(9Z)/24:1(15Z)); PC(14:1(9Z)/P-16:0); PC(14:1(9Z)/P-18:0); PC(14:1(9Z)/P-18:1(11Z)); PC(14:1(9Z)/P-18:1(9Z)); PC(15:0/14:0); PC(15:0/14:1(9Z)); PC(15:0/15:0); PC(15:0/16:0); PC(15:0/16:1(9Z)); PC(15:0/18:0); PC(15:0/18:1(11Z)); PC(15:0/18:1(9Z)); PC(15:0/18:2(9Z,12Z)); PC(15:0/18:3(6Z,9Z,12Z)); PC(15:0/18:3(9Z,12Z,15Z)); PC(15:0/18:4(6Z,9Z,12Z,15Z)); PC(15:0/20:0); PC(15:0/20:1(11Z)); PC(15:0/20:2(11Z,14Z)); PC(15:0/20:3(5Z,8Z,11Z)); PC(15:0/20:3(8Z,11Z,14Z)); PC(15:0/20:4(5Z,8Z,11Z,14Z)); PC(15:0/20:4(8Z,11Z,14Z,17Z)); PC(15:0/20:5(5Z,8Z,11Z,14Z,17Z)); PC(15:0/22:1(13Z)); PC(15:0/22:0); PC(15:0/22:2(13Z,16Z)); PC(15:0/22:4(7Z,10Z,13Z,16Z)); PC(15:0/22:5(4Z,7Z,10Z,13Z,16Z)); PC(15:0/22:5(7Z,10Z,13Z,16Z,19Z)); PC(15:0/22:6(4Z,7Z,10Z,13Z,16Z,19Z)); PC(15:0/24:0); PC(15:0/24:1(15Z)); PC(15:0/P-16:0); PC(15:0/P-18:0); PC(15:0/P-18:1(11Z)); PC(15:0/P-18:1(9Z)); PC(16:0/14:0); PC(16:0/14:1(9Z)); PC(16:0/15:0); PC(16:0/16:1(9Z)); PC(16:0/18:0); PC(16:0/18:1(11Z)); PC(16:0/18:1(9Z)); PC(16:0/18:2(9Z,12Z)); PC(16:0/18:3(6Z,9Z,12Z)); PC(16:0/18:3(9Z,12Z,15Z)); PC(16:0/18:4(6Z,9Z,12Z,15Z)); PC(16:0/20:0); PC(16:0/20:1(11Z)); PC(16:0/20:2(11Z,14Z)); PC(16:0/20:3(5Z,8Z,11Z)); PC(16:0/20:3(8Z,11Z,14Z)); PC(16:0/20:4(5Z,8Z,11Z,14Z)); PC(16:0/20:4(8Z,11Z,14Z,17Z)); PC(16:0/20:5(5Z,8Z,11Z,14Z,17Z)); PC(16:0/22:0); PC(16:0/22:1(13Z)); PC(16:0/22:2(13Z,16Z)); PC(16:0/22:4(7Z,10Z,13Z,16Z)); PC(16:0/22:5(4Z,7Z,10Z,13Z,16Z)); PC(16:0/22:5(7Z,10Z,13Z,16Z,19Z)); PC(16:0/22:6(4Z,7Z,10Z,13Z,16Z,19Z)); PC(16:0/24:0); PC(16:0/24:1(15Z)); PC(16:0/P-16:0); PC(16:0/P-18:0); PC(16:0/P-18:1(11Z)); PC(16:0/P-18:1(9Z)); PC(16:1(9Z)/14:0); PC(16:1(9Z)/14:1(9Z)); PC(16:1(9Z)/15:0); PC(16:1(9Z)/16:0); PC(16:1(9Z)/16:1(9Z)); PC(16:1(9Z)/18:0); PC(16:1(9Z)/18:1(11Z)); PC(16:1(9Z)/18:1(9Z)); PC(16:1(9Z)/18:2(9Z,12Z)); PC(16:1(9Z)/18:3(6Z,9Z,12Z)); PC(16:1(9Z)/18:3(9Z,12Z,15Z)); PC(16:1(9Z)/18:4(6Z,9Z,12Z,15Z)); PC(16:1(9Z)/20:0); PC(16:1(9Z)/20:1(11Z)); PC(16:1(9Z)/20:2(11Z,14Z)); PC(16:1(9Z)/20:3(5Z,8Z,11Z)); PC(16:1(9Z)/20:3(8Z,11Z,14Z)); PC(16:1(9Z)/20:4(5Z,8Z,11Z,14Z)); PC(16:1(9Z)/20:4(8Z,11Z,14Z,17Z)); PC(16:1(9Z)/20:5(5Z,8Z,11Z,14Z,17Z)); PC(16:1(9Z)/22:0); PC(16:1(9Z)/22:1(13Z)); PC(16:1(9Z)/22:2(13Z,16Z)); PC(16:1(9Z)/22:4(7Z,10Z,13Z,16Z)); PC(16:1(9Z)/22:5(4Z,7Z,10Z,13Z,16Z)); PC(16:1(9Z)/22:6(4Z,7Z,10Z,13Z,16Z,19Z)); PC(16:1(9Z)/22:5(7Z,10Z,13Z,16Z,19Z)); PC(16:1(9Z)/24:0); PC(16:1(9Z)/24:1(15Z)); PC(16:1(9Z)/P-16:0); PC(16:1(9Z)/P-18:0); PC(16:1(9Z)/P-18:1(11Z)); PC(16:1(9Z)/P-18:1(9Z)); PC(18:0/14:0); PC(18:0/14:1(9Z)); PC(18:0/15:0); PC(18:0/16:0); PC(18:0/16:1(9Z)); PC(18:0/18:0); PC(18:0/18:1(11Z)); PC(18:0/18:1(9Z)); PC(18:0/18:2(9Z,12Z)); PC(18:0/18:3(6Z,9Z,12Z)); PC(18:0/18:3(9Z,12Z,15Z)); PC(18:0/18:4(6Z,9Z,12Z,15Z)); PC(18:0/20:0); PC(18:0/20:1(11Z)); PC(18:0/20:2(11Z,14Z)); PC(18:0/20:3(5Z,8Z,11Z)); PC(18:0/20:3(8Z,11Z,14Z)); PC(18:0/20:4(5Z,8Z,11Z,14Z)); PC(18:0/20:4(8Z,11Z,14Z,17Z)); PC(18:0/20:5(5Z,8Z,11Z,14Z,17Z)); PC(18:0/22:0); PC(18:0/22:1(13Z)); PC(18:0/22:2(13Z,16Z)); PC(18:0/22:4(7Z,10Z,13Z,16Z)); PC(18:0/22:5(4Z,7Z,10Z,13Z,16Z)); PC(18:0/22:5(7Z,10Z,13Z,16Z,19Z)); PC(18:0/22:6(4Z,7Z,10Z,13Z,16Z,19Z)); PC(18:0/24:0); PC(18:0/24:1(15Z)); PC(18:0/P-16:0); PC(18:0/P-18:0); PC(18:0/P-18:1(11Z)); PC(18:0/P-18:1(9Z)); PC(18:1(11Z)/14:0); PC(18:1(11Z)/14:1(9Z)); PC(18:1(11Z)/15:0); PC(18:1(11Z)/16:0); PC(18:1(11Z)/16:1(9Z)); PC(18:1(11Z)/18:0); PC(18:1(11Z)/18:1(11Z)); PC(18:1(11Z)/18:1(9Z)); PC(18:1(11Z)/18:2(9Z,12Z)); PC(18:1(11Z)/18:3(6Z,9Z,12Z)); PC(18:1(11Z)/18:3(9Z,12Z,15Z)); PC(18:1(11Z)/18:4(6Z,9Z,12Z,15Z)); PC(18:1(11Z)/20:0); PC(18:1(11Z)/20:1(11Z)); PC(18:1(11Z)/20:2(11Z,14Z)); PC(18:1(11Z)/20:3(5Z,8Z,11Z)); PC(18:1(11Z)/20:3(8Z,11Z,14Z)); PC(18:1(11Z)/20:4(5Z,8Z,11Z,14Z)); PC(18:1(11Z)/20:4(8Z,11Z,14Z,17Z)); PC(18:1(11Z)/20:5(5Z,8Z,11Z,14Z,17Z)); PC(18:1(11Z)/22:0); PC(18:1(11Z)/22:1(13Z)); PC(18:1(11Z)/22:2(13Z,16Z)); PC(18:1(11Z)/22:4(7Z,10Z,13Z,16Z)); PC(18:1(11Z)/22:5(4Z,7Z,10Z,13Z,16Z)); PC(18:1(11Z)/22:5(7Z,10Z,13Z,16Z,19Z)); PC(18:1(11Z)/22:6(4Z,7Z,10Z,13Z,16Z,19Z)); PC(18:1(11Z)/24:0); PC(18:1(11Z)/24:1(15Z)); PC(18:1(11Z)/P-16:0); PC(18:1(11Z)/P-18:0); PC(18:1(11Z)/P-18:1(11Z)); PC(18:1(11Z)/P-18:1(9Z)); PC(18:1(9Z)/14:0); PC(18:1(9Z)/14:1(9Z)); PC(18:1(9Z)/15:0); PC(18:1(9Z)/16:0); PC(18:1(9Z)/16:1(9Z)); PC(18:1(9Z)/18:0); PC(18:1(9Z)/18:1(11Z)); PC(18:1(9Z)/18:2(9Z,12Z)); PC(18:1(9Z)/18:3(6Z,9Z,12Z)); PC(18:1(9Z)/18:3(9Z,12Z,15Z)); PC(18:1(9Z)/18:4(6Z,9Z,12Z,15Z)); PC(18:1(9Z)/20:0); PC(18:1(9Z)/20:1(11Z)); PC(18:1(9Z)/20:2(11Z,14Z)); PC(18:1(9Z)/20:3(5Z,8Z,11Z)); PC(18:1(9Z)/20:3(8Z,11Z,14Z)); PC(18:1(9Z)/20:4(5Z,8Z,11Z,14Z)); PC(18:1(9Z)/20:4(8Z,11Z,14Z,17Z)); PC(18:1(9Z)/20:5(5Z,8Z,11Z,14Z,17Z)); PC(18:1(9Z)/22:0); PC(18:1(9Z)/22:1(13Z)); PC(18:1(9Z)/22:2(13Z,16Z)); PC(18:1(9Z)/22:4(7Z,10Z,13Z,16Z)); PC(18:1(9Z)/22:5(4Z,7Z,10Z,13Z,16Z)); PC(18:1(9Z)/22:5(7Z,10Z,13Z,16Z,19Z)); PC(18:1(9Z)/22:6(4Z,7Z,10Z,13Z,16Z,19Z)); PC(18:1(9Z)/24:0); PC(18:1(9Z)/24:1(15Z)); PC(18:1(9Z)/P-16:0); PC(18:1(9Z)/P-18:0); PC(18:1(9Z)/P-18:1(11Z)); PC(18:1(9Z)/P-18:1(9Z)); PC(18:2(9Z,12Z)/14:0); PC(18:2(9Z,12Z)/14:1(9Z)); PC(18:2(9Z,12Z)/15:0); PC(18:2(9Z,12Z)/16:0); PC(18:2(9Z,12Z)/16:1(9Z)); PC(18:2(9Z,12Z)/18:0); PC(18:2(9Z,12Z)/18:1(11Z)); PC(18:2(9Z,12Z)/18:1(9Z)); PC(18:2(9Z,12Z)/18:2(9Z,12Z)); PC(18:2(9Z,12Z)/20:3(5Z,8Z,11Z)); PC(18:2(9Z,12Z)/18:3(6Z,9Z,12Z)); PC(18:2(9Z,12Z)/18:3(9Z,12Z,15Z)); PC(18:2(9Z,12Z)/18:4(6Z,9Z,12Z,15Z)); PC(18:2(9Z,12Z)/20:0); PC(18:2(9Z,12Z)/20:1(11Z)); PC(18:2(9Z,12Z)/20:2(11Z,14Z)); PC(18:2(9Z,12Z)/20:3(8Z,11Z,14Z)); PC(18:2(9Z,12Z)/20:4(5Z,8Z,11Z,14Z)); PC(18:2(9Z,12Z)/20:4(8Z,11Z,14Z,17Z)); PC(18:2(9Z,12Z)/20:5(5Z,8Z,11Z,14Z,17Z)); PC(18:2(9Z,12Z)/22:0); PC(18:2(9Z,12Z)/22:1(13Z)); PC(18:2(9Z,12Z)/22:2(13Z,16Z)); PC(18:2(9Z,12Z)/22:4(7Z,10Z,13Z,16Z)); PC(18:2(9Z,12Z)/22:5(4Z,7Z,10Z,13Z,16Z)); PC(18:2(9Z,12Z)/22:5(7Z,10Z,13Z,16Z,19Z)); PC(18:2(9Z,12Z)/22:6(4Z,7Z,10Z,13Z,16Z,19Z)); PC(18:2(9Z,12Z)/24:0); PC(18:2(9Z,12Z)/24:1(15Z)); PC(18:2(9Z,12Z)/P-16:0); PC(18:2(9Z,12Z)/P-18:0); PC(18:2(9Z,12Z)/P-18:1(11Z)); PC(18:2(9Z,12Z)/P-18:1(9Z)); PC(18:3(6Z,9Z,12Z)/14:0); PC(18:3(6Z,9Z,12Z)/14:1(9Z)); PC(18:3(6Z,9Z,12Z)/15:0); PC(18:3(6Z,9Z,12Z)/16:0); PC(18:3(6Z,9Z,12Z)/16:1(9Z)); PC(18:3(6Z,9Z,12Z)/18:0); PC(18:3(6Z,9Z,12Z)/18:1(11Z)); PC(18:3(6Z,9Z,12Z)/18:1(9Z)); PC(18:3(6Z,9Z,12Z)/18:2(9Z,12Z)); PC(18:3(6Z,9Z,12Z)/18:3(6Z,9Z,12Z)); PC(18:3(6Z,9Z,12Z)/18:3(9Z,12Z,15Z)); PC(18:3(6Z,9Z,12Z)/18:4(6Z,9Z,12Z,15Z)); PC(18:3(6Z,9Z,12Z)/20:0); PC(18:3(6Z,9Z,12Z)/20:1(11Z)); PC(18:3(6Z,9Z,12Z)/20:2(11Z,14Z)); PC(18:3(6Z,9Z,12Z)/20:3(5Z,8Z,11Z)); PC(18:3(6Z,9Z,12Z)/20:3(8Z,11Z,14Z)); PC(18:3(6Z,9Z,12Z)/20:4(5Z,8Z,11Z,14Z)); PC(18:3(6Z,9Z,12Z)/20:4(8Z,11Z,14Z,17Z)); PC(18:3(6Z,9Z,12Z)/20:5(5Z,8Z,11Z,14Z,17Z)); PC(18:3(6Z,9Z,12Z)/22:0); PC(18:3(6Z,9Z,12Z)/22:1(13Z)); PC(18:3(6Z,9Z,12Z)/22:2(13Z,16Z)); PC(18:3(6Z,9Z,12Z)/22:4(7Z,10Z,13Z,16Z)); PC(18:3(6Z,9Z,12Z)/22:5(4Z,7Z,10Z,13Z,16Z)); PC(18:3(6Z,9Z,12Z)/22:5(7Z,10Z,13Z,16Z,19Z)); PC(18:3(6Z,9Z,12Z)/22:6(4Z,7Z,10Z,13Z,16Z,19Z)); PC(18:3(6Z,9Z,12Z)/24:0); PC(18:3(6Z,9Z,12Z)/24:1(15Z)); PC(18:3(6Z,9Z,12Z)/P-16:0); PC(18:3(6Z,9Z,12Z)/P-18:0); PC(18:3(6Z,9Z,12Z)/P-18:1(11Z)); PC(18:3(6Z,9Z,12Z)/P-18:1(9Z)); PC(18:3(9Z,12Z,15Z)/14:0); PC(18:3(9Z,12Z,15Z)/14:1(9Z)); PC(18:3(9Z,12Z,15Z)/15:0); PC(18:3(9Z,12Z,15Z)/16:0); PC(18:3(9Z,12Z,15Z)/16:1(9Z)); PC(18:3(9Z,12Z,15Z)/18:0); PC(18:3(9Z,12Z,15Z)/18:1(11Z)); PC(18:3(9Z,12Z,15Z)/18:1(9Z)); PC(18:3(9Z,12Z,15Z)/18:2(9Z,12Z)); PC(18:3(9Z,12Z,15Z)/18:3(6Z,9Z,12Z)); PC(18:3(9Z,12Z,15Z)/18:3(9Z,12Z,15Z)); PC(18:3(9Z,12Z,15Z)/18:4(6Z,9Z,12Z,15Z)); PC(18:3(9Z,12Z,15Z)/20:0); PC(18:3(9Z,12Z,15Z)/20:1(11Z)); PC(18:3(9Z,12Z,15Z)/20:2(11Z,14Z)); PC(18:3(9Z,12Z,15Z)/20:3(5Z,8Z,11Z)); PC(18:3(9Z,12Z,15Z)/20:3(8Z,11Z,14Z)); PC(18:3(9Z,12Z,15Z)/20:4(5Z,8Z,11Z,14Z)); PC(18:3(9Z,12Z,15Z)/20:4(8Z,11Z,14Z,17Z)); PC(18:3(9Z,12Z,15Z)/20:5(5Z,8Z,11Z,14Z,17Z)); PC(18:3(9Z,12Z,15Z)/22:0); PC(18:3(9Z,12Z,15Z)/22:1(13Z)); PC(18:3(9Z,12Z,15Z)/22:2(13Z,16Z)); PC(18:3(9Z,12Z,15Z)/22:4(7Z,10Z,13Z,16Z)); PC(18:3(9Z,12Z,15Z)/22:5(4Z,7Z,10Z,13Z,16Z)); PC(18:3(9Z,12Z,15Z)/22:5(7Z,10Z,13Z,16Z,19Z)); PC(18:3(9Z,12Z,15Z)/22:6(4Z,7Z,10Z,13Z,16Z,19Z)); PC(18:3(9Z,12Z,15Z)/24:0); PC(18:3(9Z,12Z,15Z)/24:1(15Z)); PC(18:3(9Z,12Z,15Z)/P-16:0); PC(18:3(9Z,12Z,15Z)/P-18:0); PC(18:3(9Z,12Z,15Z)/P-18:1(11Z)); PC(18:3(9Z,12Z,15Z)/P-18:1(9Z)); PC(18:4(6Z,9Z,12Z,15Z)/14:0); PC(18:4(6Z,9Z,12Z,15Z)/14:1(9Z)); PC(18:4(6Z,9Z,12Z,15Z)/15:0); PC(18:4(6Z,9Z,12Z,15Z)/16:0); PC(18:4(6Z,9Z,12Z,15Z)/16:1(9Z)); PC(18:4(6Z,9Z,12Z,15Z)/18:0); PC(18:4(6Z,9Z,12Z,15Z)/18:1(11Z)); PC(18:4(6Z,9Z,12Z,15Z)/18:1(9Z)); PC(18:4(6Z,9Z,12Z,15Z)/18:2(9Z,12Z)); PC(18:4(6Z,9Z,12Z,15Z)/18:3(6Z,9Z,12Z)); PC(18:4(6Z,9Z,12Z,15Z)/18:3(9Z,12Z,15Z)); PC(18:4(6Z,9Z,12Z,15Z)/18:4(6Z,9Z,12Z,15Z)); PC(18:4(6Z,9Z,12Z,15Z)/20:0); PC(18:4(6Z,9Z,12Z,15Z)/20:1(11Z)); PC(18:4(6Z,9Z,12Z,15Z)/20:2(11Z,14Z)); PC(18:4(6Z,9Z,12Z,15Z)/20:3(5Z,8Z,11Z)); PC(18:4(6Z,9Z,12Z,15Z)/20:3(8Z,11Z,14Z)); PC(18:4(6Z,9Z,12Z,15Z)/20:4(5Z,8Z,11Z,14Z)); PC(18:4(6Z,9Z,12Z,15Z)/20:4(8Z,11Z,14Z,17Z)); PC(18:4(6Z,9Z,12Z,15Z)/20:5(5Z,8Z,11Z,14Z,17Z)); PC(18:4(6Z,9Z,12Z,15Z)/22:0); PC(18:4(6Z,9Z,12Z,15Z)/22:1(13Z)); PC(18:4(6Z,9Z,12Z,15Z)/22:2(13Z,16Z)); PC(18:4(6Z,9Z,12Z,15Z)/22:4(7Z,10Z,13Z,16Z)); PC(18:4(6Z,9Z,12Z,15Z)/22:5(4Z,7Z,10Z,13Z,16Z)); PC(18:4(6Z,9Z,12Z,15Z)/22:5(7Z,10Z,13Z,16Z,19Z)); PC(18:4(6Z,9Z,12Z,15Z)/22:6(4Z,7Z,10Z,13Z,16Z,19Z)); PC(18:4(6Z,9Z,12Z,15Z)/24:0); PC(18:4(6Z,9Z,12Z,15Z)/24:1(15Z)); PC(18:4(6Z,9Z,12Z,15Z)/P-16:0); PC(18:4(6Z,9Z,12Z,15Z)/P-18:0); PC(18:4(6Z,9Z,12Z,15Z)/P-18:1(11Z)); PC(18:4(6Z,9Z,12Z,15Z)/P-18:1(9Z)); PC(20:0/14:0); PC(20:0/14:1(9Z)); PC(20:0/15:0); PC(20:0/16:0); PC(20:0/16:1(9Z)); PC(20:0/18:0); PC(20:0/18:1(11Z)); PC(20:0/18:1(9Z)); PC(20:0/18:2(9Z,12Z)); PC(20:0/18:3(6Z,9Z,12Z)); PC(20:0/18:3(9Z,12Z,15Z)); PC(20:0/18:4(6Z,9Z,12Z,15Z)); PC(20:0/20:0); PC(20:0/20:1(11Z)); PC(20:0/20:2(11Z,14Z)); PC(20:0/20:3(5Z,8Z,11Z)); PC(20:0/20:3(8Z,11Z,14Z)); PC(20:0/20:4(5Z,8Z,11Z,14Z)); PC(20:0/20:4(8Z,11Z,14Z,17Z)); PC(20:0/20:5(5Z,8Z,11Z,14Z,17Z)); PC(20:0/22:0); PC(20:0/22:1(13Z)); PC(20:0/22:2(13Z,16Z)); PC(20:0/22:4(7Z,10Z,13Z,16Z)); PC(20:0/22:5(4Z,7Z,10Z,13Z,16Z)); PC(20:0/22:5(7Z,10Z,13Z,16Z,19Z)); PC(20:0/22:6(4Z,7Z,10Z,13Z,16Z,19Z)); PC(20:0/24:0); PC(20:0/24:1(15Z)); PC(20:0/P-16:0); PC(20:0/P-18:0); PC(20:0/P-18:1(11Z)); PC(20:0/P-18:1(9Z)); PC(20:1(11Z)/14:0); PC(20:1(11Z)/14:1(9Z)); PC(20:1(11Z)/15:0); PC(20:1(11Z)/16:0); PC(20:1(11Z)/16:1(9Z)); PC(20:1(11Z)/18:0); PC(20:1(11Z)/18:1(11Z)); PC(20:1(11Z)/18:1(9Z)); PC(20:1(11Z)/18:2(9Z,12Z)); PC(20:1(11Z)/18:3(6Z,9Z,12Z)); PC(20:1(11Z)/18:3(9Z,12Z,15Z)); PC(20:1(11Z)/18:4(6Z,9Z,12Z,15Z)); PC(20:1(11Z)/20:0); PC(20:1(11Z)/20:1(11Z)); PC(20:1(11Z)/20:2(11Z,14Z)); PC(20:1(11Z)/20:3(5Z,8Z,11Z)); PC(20:1(11Z)/20:3(8Z,11Z,14Z)); PC(20:1(11Z)/20:4(5Z,8Z,11Z,14Z)); PC(20:1(11Z)/20:4(8Z,11Z,14Z,17Z)); PC(20:1(11Z)/20:5(5Z,8Z,11Z,14Z,17Z)); PC(20:1(11Z)/22:0); PC(20:1(11Z)/22:1(13Z)); PC(20:1(11Z)/22:2(13Z,16Z)); PC(20:1(11Z)/22:4(7Z,10Z,13Z,16Z)); PC(20:1(11Z)/22:5(4Z,7Z,10Z,13Z,16Z)); PC(20:1(11Z)/22:5(7Z,10Z,13Z,16Z,19Z)); PC(20:1(11Z)/22:6(4Z,7Z,10Z,13Z,16Z,19Z)); PC(20:1(11Z)/24:0); PC(20:1(11Z)/24:1(15Z)); PC(20:1(11Z)/P-16:0); PC(20:1(11Z)/P-18:0); PC(20:1(11Z)/P-18:1(11Z)); PC(20:1(11Z)/P-18:1(9Z)); PC(20:2(11Z,14Z)/14:0); PC(20:2(11Z,14Z)/14:1(9Z)); PC(20:2(11Z,14Z)/15:0); PC(20:2(11Z,14Z)/16:0); PC(20:2(11Z,14Z)/16:1(9Z)); PC(20:2(11Z,14Z)/18:0); PC(20:2(11Z,14Z)/18:1(11Z)); PC(20:2(11Z,14Z)/18:1(9Z)); PC(20:2(11Z,14Z)/18:2(9Z,12Z)); PC(20:2(11Z,14Z)/18:3(6Z,9Z,12Z)); PC(20:2(11Z,14Z)/18:3(9Z,12Z,15Z)); PC(20:2(11Z,14Z)/18:4(6Z,9Z,12Z,15Z)); PC(20:2(11Z,14Z)/20:0); PC(20:2(11Z,14Z)/20:1(11Z)); PC(20:2(11Z,14Z)/20:2(11Z,14Z)); PC(20:2(11Z,14Z)/20:3(5Z,8Z,11Z)); PC(20:2(11Z,14Z)/20:3(8Z,11Z,14Z)); PC(20:2(11Z,14Z)/20:4(5Z,8Z,11Z,14Z)); PC(20:2(11Z,14Z)/20:4(8Z,11Z,14Z,17Z)); PC(20:2(11Z,14Z)/20:5(5Z,8Z,11Z,14Z,17Z)); PC(20:2(11Z,14Z)/22:0); PC(20:2(11Z,14Z)/22:1(13Z)); PC(20:2(11Z,14Z)/22:2(13Z,16Z)); PC(20:2(11Z,14Z)/22:4(7Z,10Z,13Z,16Z)); PC(20:2(11Z,14Z)/22:5(4Z,7Z,10Z,13Z,16Z)); PC(20:2(11Z,14Z)/22:5(7Z,10Z,13Z,16Z,19Z)); PC(20:2(11Z,14Z)/22:6(4Z,7Z,10Z,13Z,16Z,19Z)); PC(20:2(11Z,14Z)/24:0); PC(20:2(11Z,14Z)/24:1(15Z)); PC(20:2(11Z,14Z)/P-16:0); PC(20:2(11Z,14Z)/P-18:0); PC(20:2(11Z,14Z)/P-18:1(11Z)); PC(20:2(11Z,14Z)/P-18:1(9Z)); PC(20:3(5Z,8Z,11Z)/14:0); PC(20:3(5Z,8Z,11Z)/14:1(9Z)); PC(20:3(5Z,8Z,11Z)/15:0); PC(20:3(5Z,8Z,11Z)/16:0); PC(20:3(5Z,8Z,11Z)/16:1(9Z)); PC(20:3(5Z,8Z,11Z)/18:0); PC(20:3(5Z,8Z,11Z)/18:1(11Z)); PC(20:3(5Z,8Z,11Z)/18:1(9Z)); PC(20:3(5Z,8Z,11Z)/18:2(9Z,12Z)); PC(20:3(5Z,8Z,11Z)/18:3(6Z,9Z,12Z)); PC(20:3(5Z,8Z,11Z)/18:3(9Z,12Z,15Z)); PC(20:3(5Z,8Z,11Z)/18:4(6Z,9Z,12Z,15Z)); PC(20:3(5Z,8Z,11Z)/20:0); PC(20:3(5Z,8Z,11Z)/20:1(11Z)); PC(20:3(5Z,8Z,11Z)/20:2(11Z,14Z)); PC(20:3(5Z,8Z,11Z)/20:3(5Z,8Z,11Z)); PC(20:3(5Z,8Z,11Z)/20:3(8Z,11Z,14Z)); PC(20:3(5Z,8Z,11Z)/20:4(5Z,8Z,11Z,14Z)); PC(20:3(5Z,8Z,11Z)/20:4(8Z,11Z,14Z,17Z)); PC(20:3(5Z,8Z,11Z)/20:5(5Z,8Z,11Z,14Z,17Z)); PC(20:3(5Z,8Z,11Z)/22:0); PC(20:3(5Z,8Z,11Z)/22:1(13Z)); PC(20:3(5Z,8Z,11Z)/22:2(13Z,16Z)); PC(20:3(5Z,8Z,11Z)/22:4(7Z,10Z,13Z,16Z)); PC(20:3(5Z,8Z,11Z)/22:5(4Z,7Z,10Z,13Z,16Z)); PC(20:3(5Z,8Z,11Z)/22:5(7Z,10Z,13Z,16Z,19Z)); PC(20:3(5Z,8Z,11Z)/22:6(4Z,7Z,10Z,13Z,16Z,19Z)); PC(20:3(5Z,8Z,11Z)/24:0); PC(20:3(5Z,8Z,11Z)/24:1(15Z)); PC(20:3(5Z,8Z,11Z)/P-16:0); PC(20:3(5Z,8Z,11Z)/P-18:0); PC(20:3(5Z,8Z,11Z)/P-18:1(11Z)); PC(20:3(5Z,8Z,11Z)/P-18:1(9Z)); PC(20:3(8Z,11Z,14Z)/14:0); PC(20:3(8Z,11Z,14Z)/14:1(9Z)); PC(20:3(8Z,11Z,14Z)/15:0); PC(20:3(8Z,11Z,14Z)/16:0); PC(20:3(8Z,11Z,14Z)/16:1(9Z)); PC(20:3(8Z,11Z,14Z)/18:0); PC(20:3(8Z,11Z,14Z)/18:1(11Z)); PC(20:3(8Z,11Z,14Z)/18:1(9Z)); PC(20:3(8Z,11Z,14Z)/18:2(9Z,12Z)); PC(20:3(8Z,11Z,14Z)/18:3(6Z,9Z,12Z)); PC(20:3(8Z,11Z,14Z)/18:3(9Z,12Z,15Z)); PC(20:3(8Z,11Z,14Z)/18:4(6Z,9Z,12Z,15Z)); PC(20:3(8Z,11Z,14Z)/20:0); PC(20:3(8Z,11Z,14Z)/20:2(11Z,14Z)); PC(20:3(8Z,11Z,14Z)/20:3(5Z,8Z,11Z)); PC(20:3(8Z,11Z,14Z)/20:3(8Z,11Z,14Z)); PC(20:3(8Z,11Z,14Z)/20:4(5Z,8Z,11Z,14Z)); PC(20:3(8Z,11Z,14Z)/20:4(8Z,11Z,14Z,17Z)); PC(20:3(8Z,11Z,14Z)/20:5(5Z,8Z,11Z,14Z,17Z)); PC(20:3(8Z,11Z,14Z)/22:0); PC(20:3(8Z,11Z,14Z)/22:1(13Z)); PC(20:3(8Z,11Z,14Z)/22:2(13Z,16Z)); PC(20:3(8Z,11Z,14Z)/22:4(7Z,10Z,13Z,16Z)); PC(20:3(8Z,11Z,14Z)/22:5(4Z,7Z,10Z,13Z,16Z)); PC(20:3(8Z,11Z,14Z)/22:5(7Z,10Z,13Z,16Z,19Z)); PC(20:3(8Z,11Z,14Z)/22:6(4Z,7Z,10Z,13Z,16Z,19Z)); PC(20:3(8Z,11Z,14Z)/24:0); PC(20:3(8Z,11Z,14Z)/24:1(15Z)); PC(20:3(8Z,11Z,14Z)/P-16:0); PC(20:3(8Z,11Z,14Z)/P-18:0); PC(20:3(8Z,11Z,14Z)/P-18:1(11Z)); PC(20:3(8Z,11Z,14Z)/P-18:1(9Z)); PC(20:4(5Z,8Z,11Z,14Z)/14:0); PC(20:4(5Z,8Z,11Z,14Z)/14:1(9Z)); PC(20:4(5Z,8Z,11Z,14Z)/15:0); PC(20:4(5Z,8Z,11Z,14Z)/16:0); PC(20:4(5Z,8Z,11Z,14Z)/16:1(9Z)); PC(20:4(5Z,8Z,11Z,14Z)/18:0); PC(20:4(5Z,8Z,11Z,14Z)/18:1(11Z)); PC(20:4(5Z,8Z,11Z,14Z)/18:1(9Z)); PC(20:4(5Z,8Z,11Z,14Z)/18:2(9Z,12Z)); PC(20:4(5Z,8Z,11Z,14Z)/18:3(6Z,9Z,12Z)); PC(20:4(5Z,8Z,11Z,14Z)/18:3(9Z,12Z,15Z)); PC(20:4(5Z,8Z,11Z,14Z)/18:4(6Z,9Z,12Z,15Z)); PC(20:4(5Z,8Z,11Z,14Z)/20:0); PC(20:4(5Z,8Z,11Z,14Z)/20:1(11Z)); PC(20:4(5Z,8Z,11Z,14Z)/20:2(11Z,14Z)); PC(20:4(5Z,8Z,11Z,14Z)/20:3(5Z,8Z,11Z)); PC(20:4(5Z,8Z,11Z,14Z)/20:3(8Z,11Z,14Z)); PC(20:4(5Z,8Z,11Z,14Z)/20:4(5Z,8Z,11Z,14Z)); PC(20:4(5Z,8Z,11Z,14Z)/20:4(8Z,11Z,14Z,17Z)); PC(20:4(5Z,8Z,11Z,14Z)/20:5(5Z,8Z,11Z,14Z,17Z)); PC(20:4(5Z,8Z,11Z,14Z)/22:0); PC(20:4(5Z,8Z,11Z,14Z)/22:1(13Z)); PC(20:4(5Z,8Z,11Z,14Z)/22:2(13Z,16Z)); PC(20:4(5Z,8Z,11Z,14Z)/22:4(7Z,10Z,13Z,16Z)); PC(20:4(5Z,8Z,11Z,14Z)/22:5(4Z,7Z,10Z,13Z,16Z)); PC(20:4(5Z,8Z,11Z,14Z)/22:5(7Z,10Z,13Z,16Z,19Z)); PC(20:4(5Z,8Z,11Z,14Z)/22:6(4Z,7Z,10Z,13Z,16Z,19Z)); PC(20:4(5Z,8Z,11Z,14Z)/24:0); PC(20:4(5Z,8Z,11Z,14Z)/24:1(15Z)); PC(20:4(5Z,8Z,11Z,14Z)/P-16:0); PC(20:4(5Z,8Z,11Z,14Z)/P-18:0); PC(20:4(5Z,8Z,11Z,14Z)/P-18:1(11Z)); PC(20:4(5Z,8Z,11Z,14Z)/P-18:1(9Z)); PC(20:4(8Z,11Z,14Z,17Z)/14:0); PC(20:4(8Z,11Z,14Z,17Z)/14:1(9Z)); PC(20:4(8Z,11Z,14Z,17Z)/15:0); PC(20:4(8Z,11Z,14Z,17Z)/16:0); PC(20:4(8Z,11Z,14Z,17Z)/16:1(9Z)); PC(20:4(8Z,11Z,14Z,17Z)/18:0); PC(20:4(8Z,11Z,14Z,17Z)/18:1(11Z)); PC(20:4(8Z,11Z,14Z,17Z)/18:1(9Z)); PC(20:4(8Z,11Z,14Z,17Z)/18:2(9Z,12Z)); PC(20:4(8Z,11Z,14Z,17Z)/18:3(6Z,9Z,12Z)); PC(20:4(8Z,11Z,14Z,17Z)/18:3(9Z,12Z,15Z)); PC(20:4(8Z,11Z,14Z,17Z)/18:4(6Z,9Z,12Z,15Z)); PC(20:4(8Z,11Z,14Z,17Z)/20:0); PC(20:4(8Z,11Z,14Z,17Z)/20:1(11Z)); PC(20:4(8Z,11Z,14Z,17Z)/20:2(11Z,14Z)); PC(20:4(8Z,11Z,14Z,17Z)/20:3(5Z,8Z,11Z)); PC(20:4(8Z,11Z,14Z,17Z)/20:3(8Z,11Z,14Z)); PC(20:4(8Z,11Z,14Z,17Z)/20:4(5Z,8Z,11Z,14Z)); PC(20:4(8Z,11Z,14Z,17Z)/20:4(8Z,11Z,14Z,17Z)); PC(20:4(8Z,11Z,14Z,17Z)/20:5(5Z,8Z,11Z,14Z,17Z)); PC(20:4(8Z,11Z,14Z,17Z)/22:0); PC(20:4(8Z,11Z,14Z,17Z)/22:1(13Z)); PC(20:4(8Z,11Z,14Z,17Z)/22:2(13Z,16Z)); PC(20:4(8Z,11Z,14Z,17Z)/22:4(7Z,10Z,13Z,16Z)); PC(20:4(8Z,11Z,14Z,17Z)/22:5(4Z,7Z,10Z,13Z,16Z)); PC(20:4(8Z,11Z,14Z,17Z)/22:5(7Z,10Z,13Z,16Z,19Z)); PC(20:4(8Z,11Z,14Z,17Z)/22:6(4Z,7Z,10Z,13Z,16Z,19Z)); PC(20:4(8Z,11Z,14Z,17Z)/24:0); PC(20:4(8Z,11Z,14Z,17Z)/24:1(15Z)); PC(20:4(8Z,11Z,14Z,17Z)/P-16:0); PC(20:4(8Z,11Z,14Z,17Z)/P-18:0); PC(20:4(8Z,11Z,14Z,17Z)/P-18:1(11Z)); PC(20:4(8Z,11Z,14Z,17Z)/P-18:1(9Z)); PC(20:5(5Z,8Z,11Z,14Z,17Z)/14:0); PC(20:5(5Z,8Z,11Z,14Z,17Z)/14:1(9Z)); PC(20:5(5Z,8Z,11Z,14Z,17Z)/15:0); PC(20:5(5Z,8Z,11Z,14Z,17Z)/16:0); PC(20:5(5Z,8Z,11Z,14Z,17Z)/16:1(9Z)); PC(20:5(5Z,8Z,11Z,14Z,17Z)/18:0); PC(20:5(5Z,8Z,11Z,14Z,17Z)/18:1(11Z)); PC(20:5(5Z,8Z,11Z,14Z,17Z)/18:1(9Z)); PC(20:5(5Z,8Z,11Z,14Z,17Z)/18:2(9Z,12Z)); PC(20:5(5Z,8Z,11Z,14Z,17Z)/18:3(6Z,9Z,12Z)); PC(20:5(5Z,8Z,11Z,14Z,17Z)/18:3(9Z,12Z,15Z)); PC(20:5(5Z,8Z,11Z,14Z,17Z)/18:4(6Z,9Z,12Z,15Z)); PC(20:5(5Z,8Z,11Z,14Z,17Z)/20:0); PC(20:5(5Z,8Z,11Z,14Z,17Z)/20:1(11Z)); PC(20:5(5Z,8Z,11Z,14Z,17Z)/20:2(11Z,14Z)); PC(20:5(5Z,8Z,11Z,14Z,17Z)/20:3(5Z,8Z,11Z)); PC(20:5(5Z,8Z,11Z,14Z,17Z)/20:3(8Z,11Z,14Z)); PC(20:5(5Z,8Z,11Z,14Z,17Z)/20:4(5Z,8Z,11Z,14Z)); PC(20:5(5Z,8Z,11Z,14Z,17Z)/20:4(8Z,11Z,14Z,17Z)); PC(20:5(5Z,8Z,11Z,14Z,17Z)/20:5(5Z,8Z,11Z,14Z,17Z)); PC(20:5(5Z,8Z,11Z,14Z,17Z)/22:0); PC(20:5(5Z,8Z,11Z,14Z,17Z)/22:1(13Z)); PC(20:5(5Z,8Z,11Z,14Z,17Z)/22:2(13Z,16Z)); PC(20:5(5Z,8Z,11Z,14Z,17Z)/22:4(7Z,10Z,13Z,16Z)); PC(20:5(5Z,8Z,11Z,14Z,17Z)/22:5(4Z,7Z,10Z,13Z,16Z)); PC(20:5(5Z,8Z,11Z,14Z,17Z)/22:5(7Z,10Z,13Z,16Z,19Z)); PC(20:5(5Z,8Z,11Z,14Z,17Z)/22:6(4Z,7Z,10Z,13Z,16Z,19Z)); PC(20:5(5Z,8Z,11Z,14Z,17Z)/24:0); PC(20:5(5Z,8Z,11Z,14Z,17Z)/24:1(15Z)); PC(20:5(5Z,8Z,11Z,14Z,17Z)/P-16:0); PC(20:5(5Z,8Z,11Z,14Z,17Z)/P-18:0); PC(20:5(5Z,8Z,11Z,14Z,17Z)/P-18:1(11Z)); PC(20:5(5Z,8Z,11Z,14Z,17Z)/P-18:1(9Z)); PC(22:0/14:0); PC(22:0/14:1(9Z)); PC(22:0/15:0); PC(22:0/16:0); PC(22:0/16:1(9Z)); PC(22:0/18:0); PC(22:0/18:1(11Z)); PC(22:0/18:1(9Z)); PC(22:0/18:2(9Z,12Z)); PC(22:0/18:3(6Z,9Z,12Z)); PC(22:0/18:3(9Z,12Z,15Z)); PC(22:0/18:4(6Z,9Z,12Z,15Z)); PC(22:0/20:0); PC(22:0/20:1(11Z)); PC(22:0/20:2(11Z,14Z)); PC(22:0/20:3(5Z,8Z,11Z)); PC(22:0/20:3(8Z,11Z,14Z)); PC(22:0/20:4(5Z,8Z,11Z,14Z)); PC(22:0/20:4(8Z,11Z,14Z,17Z)); PC(22:0/20:5(5Z,8Z,11Z,14Z,17Z)); PC(22:0/22:0); PC(22:0/22:1(13Z)); PC(22:0/22:2(13Z,16Z)); PC(22:0/22:4(7Z,10Z,13Z,16Z)); PC(22:0/22:5(4Z,7Z,10Z,13Z,16Z)); PC(22:0/22:5(7Z,10Z,13Z,16Z,19Z)); PC(22:0/22:6(4Z,7Z,10Z,13Z,16Z,19Z)); PC(22:0/24:0); PC(22:0/24:1(15Z)); PC(22:0/P-16:0); PC(22:0/P-18:0); PC(22:0/P-18:1(11Z)); PC(22:0/P-18:1(9Z)); PC(22:1(13Z)/14:0); PC(22:1(13Z)/14:1(9Z)); PC(22:1(13Z)/15:0); PC(22:1(13Z)/16:0); PC(22:1(13Z)/16:1(9Z)); PC(22:1(13Z)/18:0); PC(22:1(13Z)/18:1(9Z)); PC(22:1(13Z)/18:2(9Z,12Z)); PC(22:1(13Z)/18:3(6Z,9Z,12Z)); PC(22:1(13Z)/18:3(9Z,12Z,15Z)); PC(22:1(13Z)/18:4(6Z,9Z,12Z,15Z)); PC(22:1(13Z)/20:0); PC(22:1(13Z)/20:1(11Z)); PC(22:1(13Z)/20:2(11Z,14Z)); PC(22:1(13Z)/20:3(5Z,8Z,11Z)); PC(22:1(13Z)/20:3(8Z,11Z,14Z)); PC(22:1(13Z)/20:4(5Z,8Z,11Z,14Z)); PC(22:1(13Z)/20:4(8Z,11Z,14Z,17Z)); PC(22:1(13Z)/20:5(5Z,8Z,11Z,14Z,17Z)); PC(22:1(13Z)/22:0); PC(22:1(13Z)/22:1(13Z)); PC(22:1(13Z)/22:2(13Z,16Z))